# Metabolic pathways - Ralstonia pickettii 12D (part 7 of 10)
KEGG pathway rpf01100
Organism: Ralstonia pickettii 12D (Prokaryotes > Bacteria > Betaproteobacteria > Ralstonia)
The steps and any description are KEGG's general ones. This genome's genes are matched to them by orthology.

[Further reactions]
  2-Dehydro-3-deoxy-D-gluconate <=> 2-Dehydro-3-deoxy-6-phospho-D-gluconate. ATP + 2-Dehydro-3-deoxy-D-gluconate <=> ADP + 2-Dehydro-3-deoxy-6-phospho-D-gluconate (R01541, EC 2.7.1.45). Catalysed by 2-dehydro-3-deoxygluconokinase: Rpic12D_0756, Rpic12D_4308.
  Thiamin monophosphate <=> Thiamine. Thiamin monophosphate + H2O <=> Thiamine + Orthophosphate (R02135, EC 3.1.3.1, 3.1.3.100). Catalysed by alkaline phosphatase: Rpic12D_3330, Rpic12D_3331; ribosome biogenesis GTPase / thiamine phosphate phosphatase: Rpic12D_0882.
  UDP-N-acetyl-alpha-D-glucosamine <=> UDP-2-acetamido-2,6-dideoxy-beta-L-arabino-hexos-4-ulose. UDP-N-acetyl-alpha-D-glucosamine <=> UDP-2-acetamido-2,6-dideoxy-beta-L-arabino-hexos-4-ulose + H2O (R09697, EC 4.2.1.115). Catalysed by UDP-N-acetylglucosamine 4,6-dehydratase: Rpic12D_0580.
  UDP-N-acetyl-alpha-D-glucosamine <=> UDP-2-acetamido-4-dehydro-2,6-dideoxyglucose. UDP-N-acetyl-alpha-D-glucosamine <=> UDP-2-acetamido-4-dehydro-2,6-dideoxyglucose + H2O (R10266, EC 4.2.1.135). Catalysed by UDP-N-acetylglucosamine 4,6-dehydratase: Rpic12D_0577.
  2-trans,6-trans-Farnesal <=> Farnesoic acid. 2-trans,6-trans-Farnesal + NAD+ + H2O <=> Farnesoic acid + NADH + H+ (R08146, EC 1.2.1.3). Catalysed by aldehyde dehydrogenase (NAD+): Rpic12D_1033, Rpic12D_1403, Rpic12D_2161.
  Maleic acid <=> Fumarate (R01087, EC 5.2.1.1). Catalysed by maleate isomerase: Rpic12D_1552, Rpic12D_4134.
  L-Threonine <=> 2-Oxobutanoate. L-Threonine <=> 2-Oxobutanoate + Ammonia (R00996, EC 4.3.1.19). Catalysed by threonine dehydratase: Rpic12D_0340, Rpic12D_0890.
  S-Adenosyl-L-homocysteine <=> S-Ribosyl-L-homocysteine. S-Adenosyl-L-homocysteine + H2O <=> S-Ribosyl-L-homocysteine + Adenine (R00194, EC 3.2.2.9). Catalysed by adenosylhomocysteine nucleosidase: Rpic12D_4004.
  7,8-Dihydroneopterin 3'-triphosphate <=> 6-Pyruvoyltetrahydropterin. 7,8-Dihydroneopterin 3'-triphosphate <=> 6-Pyruvoyltetrahydropterin + Triphosphate (R04286, EC 4.2.3.12). Catalysed by 6-pyruvoyltetrahydropterin/6-carboxytetrahydropterin synthase: Rpic12D_1395.
  L-Serine <=> O-Acetyl-L-serine. L-Serine + Acetyl-CoA <=> O-Acetyl-L-serine + CoA (R00586, EC 2.3.1.30). Catalysed by serine O-acetyltransferase: Rpic12D_1097.
  (2R)-O-Phospho-3-sulfolactate <=> (2R)-3-Sulfolactate. (2R)-O-Phospho-3-sulfolactate + H2O <=> (2R)-3-Sulfolactate + Orthophosphate (R05789, EC 3.1.3.71). Catalysed by 2-phosphosulfolactate phosphatase: Rpic12D_1194.
  (2R)-3-Sulfolactate <=> 3-Sulfopyruvate. (2R)-3-Sulfolactate + NAD+ <=> 3-Sulfopyruvate + NADH + H+ (R07136, EC 1.1.1.37). Catalysed by malate dehydrogenase: Rpic12D_1829.
  L-Arginine <=> L-Ornithine + Urea. L-Arginine + H2O <=> L-Ornithine + Urea (R00551, EC 3.5.3.1). Catalysed by arginase: Rpic12D_0048.
  Propanoyl-CoA <=> Propenoyl-CoA. Electron-transferring flavoprotein + Propanoyl-CoA <=> Reduced electron-transferring flavoprotein + Propenoyl-CoA (R04432, EC 1.3.8.1). Catalysed by butyryl-CoA dehydrogenase: Rpic12D_0132.
  3-Oxopropanoate <=> Acetyl-CoA. 3-Oxopropanoate + CoA + NAD+ <=> Acetyl-CoA + CO2 + NADH + H+ (R00705, EC 1.2.1.18, 1.2.1.27). Catalysed by malonate-semialdehyde dehydrogenase (acetylating) / methylmalonate-semialdehyde dehydrogenase: Rpic12D_4088, Rpic12D_4384.
  3-Oxopropanoate <=> Acetyl-CoA. 3-Oxopropanoate + CoA + NADP+ <=> Acetyl-CoA + CO2 + NADPH + H+ (R00706, EC 1.2.1.18). Catalysed by malonate-semialdehyde dehydrogenase (acetylating) / methylmalonate-semialdehyde dehydrogenase: Rpic12D_4088, Rpic12D_4384.
  L-Serine <=> Pyruvate. L-Serine <=> Pyruvate + Ammonia (R00220, EC 4.3.1.17, 4.3.1.19). Catalysed by L-serine dehydratase: Rpic12D_3164; threonine dehydratase: Rpic12D_0340, Rpic12D_0890.
  3-Aminopropanal <=> beta-Alanine. 3-Aminopropanal + NAD+ + H2O <=> beta-Alanine + NADH + H+ (R00904, EC 1.2.1.3). Catalysed by aldehyde dehydrogenase (NAD+): Rpic12D_1033, Rpic12D_1403, Rpic12D_2161.
  8-Amino-7-(carboxyamino)nonanoate <=> Dethiobiotin. 8-Amino-7-(carboxyamino)nonanoate + ATP <=> Dethiobiotin + ADP + Orthophosphate (R12934, EC 6.3.3.3). Catalysed by dethiobiotin synthetase: Rpic12D_1437.
  L-Histidine <=> Hercynine. L-Histidine + 3 S-Adenosyl-L-methionine + H+ <=> Hercynine + 3 S-Adenosyl-L-homocysteine (R01169, EC 2.1.1.44). Catalysed by L-histidine Nalpha-methyltransferase: Rpic12D_0892.
  1D-myo-Inositol 3-phosphate <=> myo-Inositol. 1D-myo-Inositol 3-phosphate + H2O <=> myo-Inositol + Orthophosphate (R01187, EC 3.1.3.25). Catalysed by myo-inositol-1(or 4)-monophosphatase: Rpic12D_1095.
  gamma-L-Glutamylputrescine <=> gamma-Glutamyl-gamma-aminobutyraldehyde. gamma-L-Glutamylputrescine + H2O + Oxygen <=> gamma-Glutamyl-gamma-aminobutyraldehyde + Ammonia + Hydrogen peroxide (R07415, EC 1.4.3.-). Catalysed by gamma-glutamylputrescine oxidase: Rpic12D_4439.
  (S)-Malate <=> Pyruvate + CO2. (S)-Malate + NADP+ <=> Pyruvate + CO2 + NADPH + H+ (R00216, EC 1.1.1.40). Catalysed by malate dehydrogenase (oxaloacetate-decarboxylating)(NADP+): Rpic12D_1940, Rpic12D_2603.
  Sulfate <=> Adenylyl sulfate. ATP + Sulfate <=> Diphosphate + Adenylyl sulfate (R00529, EC 2.7.7.4). Catalysed by sulfate adenylyltransferase subunit 1: Rpic12D_2225; sulfate adenylyltransferase subunit 2: Rpic12D_2226.
  3'-Phosphoadenylyl sulfate <=> Sulfite. Thioredoxin + 3'-Phosphoadenylyl sulfate <=> Thioredoxin disulfide + Sulfite + Adenosine 3',5'-bisphosphate (R02021, EC 1.8.4.8). Catalysed by phosphoadenosine phosphosulfate reductase: Rpic12D_2227.
  Sulfite <=> Hydrogen sulfide. Hydrogen sulfide + 3 NADP+ + 3 H2O <=> Sulfite + 3 NADPH + 3 H+ (R00858, EC 1.8.1.2). Catalysed by sulfite reductase (NADPH) hemoprotein beta-component: Rpic12D_2229.
  1-Acyl-sn-glycerol 3-phosphate <=> Phosphatidate. Phosphatidate + CoA <=> 1-Acyl-sn-glycerol 3-phosphate + Acyl-CoA (R02241, EC 2.3.1.51). Catalysed by 1-acyl-sn-glycerol-3-phosphate acyltransferase: Rpic12D_0413, Rpic12D_0572.
  2,5-Dioxopentanoate <=> 2-Oxoglutarate. 2,5-Dioxopentanoate + NADP+ + H2O <=> 2-Oxoglutarate + NADPH + H+ (R00264, EC 1.2.1.26, 1.2.1.3). Catalysed by aldehyde dehydrogenase (NAD+): Rpic12D_1033, Rpic12D_1403, Rpic12D_2161; 2,5-dioxopentanoate dehydrogenase: Rpic12D_4585.
  D-glycero-alpha-D-manno-Heptose 1,7-bisphosphate <=> D-glycero-alpha-D-manno-Heptose 1-phosphate. D-glycero-alpha-D-manno-Heptose 1,7-bisphosphate + H2O <=> D-glycero-alpha-D-manno-Heptose 1-phosphate + Orthophosphate (R09771, EC 3.1.3.83). Catalysed by D-glycero-D-manno-heptose 1,7-bisphosphate phosphatase: Rpic12D_0414, Rpic12D_3805.
  Prephenate <=> 3-(4-Hydroxyphenyl)pyruvate. Prephenate + NAD+ <=> 3-(4-Hydroxyphenyl)pyruvate + CO2 + NADH + H+ (R01728, EC 1.3.1.12). Catalysed by prephenate dehydrogenase: Rpic12D_0847.
  Prephenate <=> L-Arogenate. Oxaloacetate + L-Arogenate <=> L-Aspartate + Prephenate (R01731, EC 2.6.1.57). Catalysed by aromatic-amino-acid transaminase: Rpic12D_0940.
  L-Arogenate <=> L-Phenylalanine. L-Arogenate <=> L-Phenylalanine + H2O + CO2 (R00691, EC 4.2.1.51, 4.2.1.91). Catalysed by cyclohexadienyl dehydratase: Rpic12D_2375; chorismate mutase / prephenate dehydratase: Rpic12D_0845.
  UDP-glucuronate <=> UDP-D-xylose. UDP-glucuronate <=> UDP-D-xylose + CO2 (R01384, EC 4.1.1.35). Catalysed by UDP-glucuronate decarboxylase: Rpic12D_0579, Rpic12D_3811.
  Nitrite <=> Ammonia. Ammonia + 3 NADP+ + 2 H2O <=> Nitrite + 3 NADPH + 3 H+ (R00789, EC 1.7.1.4). Catalysed by nitrite reductase [NAD(P)H] large subunit: Rpic12D_4278.
  Starch <=> D-Glucose 1-phosphate. Starch + Orthophosphate <=> Amylose + D-Glucose 1-phosphate (R02111, EC 2.4.1.1). Catalysed by 4-alpha-glucanotransferase: Rpic12D_4047.
  D-Glucose 1-phosphate <=> D-Glucose 6-phosphate (R08639, EC 5.4.2.2). Catalysed by phosphomannomutase / phosphoglucomutase: Rpic12D_0600.
  Thiosulfate <=> Tetrathionate. 2 Thiosulfate + 2 Ferricytochrome c <=> Tetrathionate + 2 Ferrocytochrome c (R00029, EC 1.8.2.2). Catalysed by thiosulfate dehydrogenase: Rpic12D_0327.
  UDP-N-acetyl-alpha-D-glucosamine <=> UDP-N-acetyl-D-mannosamine (R00420, EC 5.1.3.14). Catalysed by UDP-N-acetylglucosamine 2-epimerase (non-hydrolysing): Rpic12D_3616.
  Hexadecanoic acid <=> Palmitoyl-CoA. ATP + Hexadecanoic acid + CoA <=> AMP + Palmitoyl-CoA + Diphosphate (R01280, EC 6.2.1.3). Catalysed by long-chain-fatty-acid---CoA ligase: Rpic12D_0116, Rpic12D_0428, Rpic12D_2739, Rpic12D_3362, Rpic12D_4093.
  Ubiquinone + NADH + H+ => Ubiquinol + NAD+. Ubiquinone + NADH + H+ + 4 H+ <=> Ubiquinol + NAD+ + 4 H+ (R11945, EC 7.1.1.2). Catalysed by NADH-quinone oxidoreductase subunit A: Rpic12D_1891; NADH-quinone oxidoreductase subunit B: Rpic12D_1890; NADH-quinone oxidoreductase subunit C: Rpic12D_1889; NADH-quinone oxidoreductase subunit D: Rpic12D_1888; NADH-quinone oxidoreductase subunit E: Rpic12D_1887; NADH-quinone oxidoreductase subunit F: Rpic12D_1886; NADH-quinone oxidoreductase subunit G: Rpic12D_1885; NADH-quinone oxidoreductase subunit H: Rpic12D_1884; NADH-quinone oxidoreductase subunit I: Rpic12D_1883; NADH-quinone oxidoreductase subunit J: Rpic12D_1882; NADH-quinone oxidoreductase subunit K: Rpic12D_1881; NADH-quinone oxidoreductase subunit L: Rpic12D_1880; NADH-quinone oxidoreductase subunit M: Rpic12D_1879; NADH-quinone oxidoreductase subunit N: Rpic12D_1878.
  D-Ribose 5-phosphate <=> 5-Phospho-alpha-D-ribose 1-diphosphate. ATP + D-Ribose 5-phosphate <=> AMP + 5-Phospho-alpha-D-ribose 1-diphosphate (R01049, EC 2.7.6.1). Catalysed by ribose-phosphate pyrophosphokinase: Rpic12D_0277, Rpic12D_4512, Rpic12D_5324.
  Thiosulfate <=> Sulfate. Thiosulfate + 5 H2O + 8 Ferricytochrome c <=> 2 Sulfate + 8 Ferrocytochrome c + 10 H+ (R10151). Catalysed by L-cysteine S-thiosulfotransferase: Rpic12D_3126; L-cysteine S-thiosulfotransferase: Rpic12D_3125; S-sulfosulfanyl-L-cysteine sulfohydrolase: Rpic12D_3123; sulfur-oxidizing protein SoxY: Rpic12D_2105, Rpic12D_3129; sulfur-oxidizing protein SoxZ: Rpic12D_3128.
  Hydrogen sulfide <=> Sulfur. Hydrogen sulfide + 2 Ferricytochrome c <=> Sulfur + 2 Ferrocytochrome c + 2 H+ (R09499, EC 1.8.2.3). Catalysed by sulfide dehydrogenase [flavocytochrome c] flavoprotein chain: Rpic12D_3132; cytochrome subunit of sulfide dehydrogenase: Rpic12D_3133.
  2-Oxoadipate <=> Glutaryl-CoA. 2-Oxoadipate + CoA + NAD+ <=> Glutaryl-CoA + CO2 + NADH + H+ (R01933, EC 1.2.1.-). Catalysed by dihydrolipoyl dehydrogenase: Rpic12D_1192, Rpic12D_1616; 2-oxoglutarate dehydrogenase E2 component (dihydrolipoamide succinyltransferase): Rpic12D_1191.
  3-Dehydroshikimate <=> 3,4-Dihydroxybenzoate. 3-Dehydroshikimate <=> 3,4-Dihydroxybenzoate + H2O (R01627, EC 4.2.1.118). Catalysed by 3-dehydroshikimate dehydratase: Rpic12D_4415.
  Malonyl-[acyl-carrier protein] + Hexadecanoyl-[acp] <=> 3-Oxostearoyl-[acp]. Hexadecanoyl-[acp] + Malonyl-[acyl-carrier protein] <=> 3-Oxostearoyl-[acp] + Acyl-carrier protein + CO2 (R07762, EC 2.3.1.179, 2.3.1.41). Catalysed by 3-oxoacyl-[acyl-carrier-protein] synthase I: Rpic12D_0315, Rpic12D_3694, Rpic12D_3698; 3-oxoacyl-[acyl-carrier-protein] synthase II: Rpic12D_0984, Rpic12D_3697.
  3-Oxostearoyl-[acp] <=> (3R)-3-Hydroxyoctadecanoyl-[acyl-carrier protein]. 3-Oxostearoyl-[acp] + NADPH + H+ <=> (3R)-3-Hydroxyoctadecanoyl-[acyl-carrier protein] + NADP+ (R07763, EC 1.1.1.100). Catalysed by 3-oxoacyl-[acyl-carrier protein] reductase: Rpic12D_0431, Rpic12D_0982, Rpic12D_1983, Rpic12D_2162, Rpic12D_3696, Rpic12D_3747, Rpic12D_3955.
  (3R)-3-Hydroxyoctadecanoyl-[acyl-carrier protein] <=> (2E)-Octadecenoyl-[acp]. (3R)-3-Hydroxyoctadecanoyl-[acyl-carrier protein] <=> (2E)-Octadecenoyl-[acp] + H2O (R07764, EC 2.3.1.-, 4.2.1.-). Catalysed by 3-hydroxyacyl-[acyl-carrier-protein] dehydratase: Rpic12D_1353.
  (2E)-Octadecenoyl-[acp] <=> Octadecanoyl-[acyl-carrier protein]. (2E)-Octadecenoyl-[acp] + NADH + H+ <=> Octadecanoyl-[acyl-carrier protein] + NAD+ (R07765, EC 1.3.1.9). Catalysed by enoyl-[acyl-carrier protein] reductase I: Rpic12D_1107.
  Retinol <=> Retinal. Retinol + NAD+ <=> Retinal + NADH + H+ (R02124, EC 1.1.1.1). Catalysed by S-(hydroxymethyl)glutathione dehydrogenase / alcohol dehydrogenase: Rpic12D_0522; alcohol dehydrogenase, propanol-preferring: Rpic12D_4570.
  CoA <=> Acyl-carrier protein. CoA + Apo-[acyl-carrier protein] <=> Adenosine 3',5'-bisphosphate + Acyl-carrier protein (R01625, EC 2.7.8.7). Catalysed by holo-[acyl-carrier protein] synthase: Rpic12D_0997.
  Butanoyl-CoA <=> Acetoacetyl-CoA. Butanoyl-CoA + Acetoacetate <=> Butanoic acid + Acetoacetyl-CoA (R01365, EC 2.8.3.9). Catalysed by acetate CoA/acetoacetate CoA-transferase alpha subunit: Rpic12D_4141; acetate CoA/acetoacetate CoA-transferase beta subunit: Rpic12D_4140.
  Acetoacetyl-CoA <=> Acetoacetate. Succinyl-CoA + Acetoacetate <=> Succinate + Acetoacetyl-CoA (R00410, EC 2.8.3.5). Catalysed by 3-oxoacid CoA-transferase subunit A: Rpic12D_1653; 3-oxoacid CoA-transferase subunit B: Rpic12D_1652.
  Acetoacetyl-CoA <=> Acetoacetate. ATP + Acetoacetate + CoA <=> AMP + Diphosphate + Acetoacetyl-CoA (R01357, EC 6.2.1.16). Catalysed by acetoacetyl-CoA synthetase: Rpic12D_0699.
  Acetoacetyl-CoA <=> Acetoacetate. Acetoacetyl-CoA + Acetate <=> Acetoacetate + Acetyl-CoA (R01359, EC 2.8.3.8). Catalysed by acetate CoA/acetoacetate CoA-transferase alpha subunit: Rpic12D_4141; acetate CoA/acetoacetate CoA-transferase beta subunit: Rpic12D_4140.
  Acetoacetyl-CoA <=> (S)-3-Hydroxybutanoyl-CoA. (S)-3-Hydroxybutanoyl-CoA + NADP+ <=> Acetoacetyl-CoA + NADPH + H+ (R01976, EC 1.1.1.157). Catalysed by 3-hydroxybutyryl-CoA dehydrogenase: Rpic12D_0096, Rpic12D_1844.
  (S)-3-Hydroxybutanoyl-CoA <=> (R)-3-Hydroxybutanoyl-CoA (R03276, EC 5.1.2.3). Catalysed by 3-hydroxyacyl-CoA dehydrogenase / enoyl-CoA hydratase / 3-hydroxybutyryl-CoA epimerase: Rpic12D_3852.
  (R)-3-Hydroxybutanoyl-CoA <=> Poly-beta-hydroxybutyrate. n (R)-3-Hydroxybutanoyl-CoA <=> Poly-beta-hydroxybutyrate + n CoA (R04254, EC 2.3.1.304). Catalysed by poly[(R)-3-hydroxyalkanoate] polymerase subunit PhaC: Rpic12D_1588, Rpic12D_4423.
  Poly-beta-hydroxybutyrate <=> (R)-3-((R)-3-Hydroxybutanoyloxy)butanoate. Poly-beta-hydroxybutyrate + H2O <=> Poly[(R)-3-hydroxybutanoate]x + (R)-3-((R)-3-Hydroxybutanoyloxy)butanoate (R05118, EC 3.1.1.75). Catalysed by poly(3-hydroxybutyrate) depolymerase: Rpic12D_0939.
  (R)-3-((R)-3-Hydroxybutanoyloxy)butanoate <=> (R)-3-Hydroxybutanoate. (R)-3-((R)-3-Hydroxybutanoyloxy)butanoate + H2O <=> 2 (R)-3-Hydroxybutanoate (R00048, EC 3.1.1.22). Catalysed by hydroxybutyrate-dimer hydrolase: Rpic12D_1270.
  3-Oxopropanoate <=> beta-Alanine. L-Alanine + 3-Oxopropanoate <=> Pyruvate + beta-Alanine (R00907, EC 2.6.1.18). Catalysed by beta-alanine--pyruvate transaminase: Rpic12D_4383.
  3-Oxopropanoate <=> beta-Alanine. beta-Alanine + 2-Oxoglutarate <=> 3-Oxopropanoate + L-Glutamate (R00908, EC 2.6.1.19). Catalysed by 4-aminobutyrate aminotransferase: Rpic12D_3398.
  Propanoyl-CoA <=> Propanoyl phosphate. Propanoyl-CoA + Orthophosphate <=> Propanoyl phosphate + CoA (R00921, EC 2.3.1.8). Catalysed by phosphate acetyltransferase: Rpic12D_4426.
  Propanoyl-CoA <=> 2-Methylacetoacetyl-CoA. Propanoyl-CoA + Acetyl-CoA <=> CoA + 2-Methylacetoacetyl-CoA (R00927, EC 2.3.1.16). Catalysed by acetyl-CoA acyltransferase: Rpic12D_1486, Rpic12D_0365.
  2,5-Dichloro-4-oxohex-2-enedioate <=> 2,5-Dichloro-carboxymethylenebut-2-en-4-olide. 2,5-Dichloro-carboxymethylenebut-2-en-4-olide + H2O <=> 2,5-Dichloro-4-oxohex-2-enedioate (R06835, EC 3.1.1.45). Catalysed by carboxymethylenebutenolidase: Rpic12D_2040.
  L-Glutamate <=> L-Glutamine. L-Glutamine + H2O <=> L-Glutamate + Ammonia (R00256, EC 6.3.5.5). Catalysed by carbamoyl-phosphate synthase large subunit: Rpic12D_1726; carbamoyl-phosphate synthase small subunit: Rpic12D_1728.
  L-Glutamate <=> D-Glutamate (R00260, EC 5.1.1.3). Catalysed by glutamate racemase: Rpic12D_1779.
  2-Oxoglutarate <=> L-Glutamate. 2 L-Glutamate + NADP+ <=> L-Glutamine + 2-Oxoglutarate + NADPH + H+ (R00114, EC 1.4.1.13). Catalysed by glutamate synthase (NADPH) large chain: Rpic12D_2896; glutamate synthase (NADPH) small chain: Rpic12D_2895.
  L-Glutamate <=> (S)-1-Pyrroline-5-carboxylate. (S)-1-Pyrroline-5-carboxylate + NAD+ + 2 H2O <=> L-Glutamate + NADH + H+ (R00707, EC 1.2.1.88). Catalysed by RHH-type transcriptional regulator, proline utilization regulon repressor / proline dehydrogenase / delta 1-pyrroline-5-carboxylate dehydrogenase: Rpic12D_3171.
  2-Oxoglutarate <=> L-Glutamate. L-Glutamate + NAD+ + H2O <=> 2-Oxoglutarate + Ammonia + NADH + H+ (R00243, EC 1.4.1.2, 1.4.1.3). Catalysed by glutamate dehydrogenase (NAD(P)+): Rpic12D_0371; glutamate dehydrogenase: Rpic12D_3761.
  Glyoxylate <=> 2-Hydroxy-3-oxopropanoate. 2 Glyoxylate <=> 2-Hydroxy-3-oxopropanoate + CO2 (R00013, EC 4.1.1.47). Catalysed by tartronate-semialdehyde synthase: Rpic12D_3151.
  Glyoxylate <=> Glycolate. Glycolate + NADP+ <=> Glyoxylate + NADPH + H+ (R00465, EC 1.1.1.79). Catalysed by glyoxylate/hydroxypyruvate/2-ketogluconate reductase: Rpic12D_0758, Rpic12D_0964; glyoxylate/hydroxypyruvate reductase: Rpic12D_0122.
  L-erythro-4-Hydroxyglutamate <=> L-1-Pyrroline-3-hydroxy-5-carboxylate. L-1-Pyrroline-3-hydroxy-5-carboxylate + NAD+ + 2 H2O <=> L-erythro-4-Hydroxyglutamate + NADH + H+ (R04444, EC 1.2.1.88). Catalysed by RHH-type transcriptional regulator, proline utilization regulon repressor / proline dehydrogenase / delta 1-pyrroline-5-carboxylate dehydrogenase: Rpic12D_3171.
  L-erythro-4-Hydroxyglutamate <=> L-1-Pyrroline-3-hydroxy-5-carboxylate. L-1-Pyrroline-3-hydroxy-5-carboxylate + NADP+ + 2 H2O <=> L-erythro-4-Hydroxyglutamate + NADPH + H+ (R04445, EC 1.2.1.88). Catalysed by RHH-type transcriptional regulator, proline utilization regulon repressor / proline dehydrogenase / delta 1-pyrroline-5-carboxylate dehydrogenase: Rpic12D_3171.
  L-erythro-4-Hydroxyglutamate <=> L-4-Hydroxyglutamate semialdehyde. L-erythro-4-Hydroxyglutamate + NADH + H+ <=> L-4-Hydroxyglutamate semialdehyde + NAD+ + H2O (R05051, EC 1.2.1.88). Catalysed by RHH-type transcriptional regulator, proline utilization regulon repressor / proline dehydrogenase / delta 1-pyrroline-5-carboxylate dehydrogenase: Rpic12D_3171.
  (4R)-4-Hydroxy-2-oxoglutarate <=> L-erythro-4-Hydroxyglutamate. D-Aspartate + (4R)-4-Hydroxy-2-oxoglutarate <=> Oxaloacetate + L-erythro-4-Hydroxyglutamate (R05053, EC 2.6.1.21). Catalysed by D-alanine transaminase: Rpic12D_4653.
  Glyoxylate <=> Glycolate. Glycolate + Acceptor <=> Glyoxylate + Reduced acceptor (R00476, EC 1.1.99.14). Catalysed by glycolate dehydrogenase FAD-linked subunit: Rpic12D_2496; glycolate dehydrogenase FAD-binding subunit: Rpic12D_2497; glycolate dehydrogenase iron-sulfur subunit: Rpic12D_2498.
  Hydroxypyruvate <=> 2-Hydroxy-3-oxopropanoate (R01394, EC 5.3.1.22). Catalysed by hydroxypyruvate isomerase: Rpic12D_3152.
  Glycine <=> L-2-Amino-3-oxobutanoic acid. Acetyl-CoA + Glycine <=> CoA + L-2-Amino-3-oxobutanoic acid (R00371, EC 2.3.1.29). Catalysed by glycine C-acetyltransferase: Rpic12D_3770.
  Glycine <=> L-Threonine. L-Threonine <=> Glycine + Acetaldehyde (R00751, EC 4.1.2.48). Catalysed by threonine aldolase: Rpic12D_0824.
  Acetate <=> Acetyl adenylate. ATP + Acetate <=> Diphosphate + Acetyl adenylate (R00316, EC 6.2.1.1). Catalysed by acetyl-CoA synthetase: Rpic12D_1775, Rpic12D_3568, Rpic12D_4087, Rpic12D_4255.
  Acetyl adenylate <=> Acetyl-CoA. Acetyl adenylate + CoA <=> AMP + Acetyl-CoA (R00236, EC 6.2.1.1). Catalysed by acetyl-CoA synthetase: Rpic12D_1775, Rpic12D_3568, Rpic12D_4087, Rpic12D_4255.
  Acetaldehyde <=> Acetate. Acetaldehyde + NAD+ + H2O <=> Acetate + NADH + H+ (R00710, EC 1.2.1.3). Catalysed by aldehyde dehydrogenase (NAD+): Rpic12D_1033, Rpic12D_1403, Rpic12D_2161.
  Acetaldehyde <=> Acetate. Acetaldehyde + NADP+ + H2O <=> Acetate + NADPH + H+ (R00711, EC 1.2.1.-). Catalysed by aldehyde dehydrogenase: Rpic12D_2104.
  Acetaldehyde <=> Phosphonoacetaldehyde. Phosphonoacetaldehyde + H2O <=> Acetaldehyde + Orthophosphate (R00747, EC 3.11.1.1). Catalysed by phosphonoacetaldehyde hydrolase: Rpic12D_4608.
  alpha-D-Ribose 1-methylphosphonate 5-triphosphate <=> alpha-D-Ribose 1-methylphosphonate 5-phosphate. alpha-D-Ribose 1-methylphosphonate 5-triphosphate + H2O <=> alpha-D-Ribose 1-methylphosphonate 5-phosphate + Diphosphate (R10186, EC 3.6.1.63). Catalysed by alpha-D-ribose 1-methylphosphonate 5-triphosphate diphosphatase: Rpic12D_0494.
  (S)-Lactate <=> Lactoyl-CoA. Lactoyl-CoA + Propanoate <=> (S)-Lactate + Propanoyl-CoA (R01449, EC 2.8.3.1). Catalysed by propionate CoA-transferase: Rpic12D_0361.
  Pyruvate <=> (R)-Lactate. (R)-Lactate + 2 Ferricytochrome c <=> Pyruvate + 2 Ferrocytochrome c + 2 H+ (R00197, EC 1.1.2.4). Catalysed by D-lactate dehydrogenase (cytochrome): Rpic12D_2494.
  Acetyl phosphate <=> Acetate. Acetyl phosphate + H2O <=> Acetate + Orthophosphate (R00317, EC 3.6.1.7). Catalysed by acylphosphatase: Rpic12D_3245.
  Pyruvate <=> Acetyl-CoA. Pyruvate + CoA + NAD+ <=> Acetyl-CoA + CO2 + NADH + H+ (R00209, EC 1.2.1.104). Catalysed by pyruvate dehydrogenase E1 component subunit alpha: Rpic12D_3569; pyruvate dehydrogenase E1 component subunit beta: Rpic12D_3570; pyruvate dehydrogenase E1 component: Rpic12D_1619; dihydrolipoyl dehydrogenase: Rpic12D_1192, Rpic12D_1616; pyruvate dehydrogenase E2 component (dihydrolipoyllysine-residue acetyltransferase): Rpic12D_1618, Rpic12D_3571.
  Pyruvate <=> (R)-Lactate. (R)-Lactate + NAD+ <=> Pyruvate + NADH + H+ (R00704, EC 1.1.1.28). Catalysed by D-lactate dehydrogenase: Rpic12D_3060.
  Pyruvate <=> L-Cysteine. L-Cysteine + H2O <=> Hydrogen sulfide + Pyruvate + Ammonia (R00782, EC 4.4.1.13). Catalysed by cysteine-S-conjugate beta-lyase: Rpic12D_1579, Rpic12D_5109.
  L-Cystine <=> Thiocysteine. L-Cystine + H2O <=> Pyruvate + Ammonia + Thiocysteine (R02408, EC 4.4.1.13). Catalysed by cysteine-S-conjugate beta-lyase: Rpic12D_1579, Rpic12D_5109.
  Pyruvate <=> D-Alanine. D-Alanine + 2-Oxoglutarate <=> Pyruvate + D-Glutamate (R01148, EC 2.6.1.21). Catalysed by D-alanine transaminase: Rpic12D_4653.
  D-Alanine <=> D-Alanyl-D-alanine. ATP + 2 D-Alanine <=> ADP + Orthophosphate + D-Alanyl-D-alanine (R01150, EC 6.3.2.4). Catalysed by D-alanine-D-alanine ligase: Rpic12D_2722.
  Pyruvate <=> D-Alanine. D-Amino acid + Pyruvate <=> 2-Oxo acid + D-Alanine (R01344, EC 2.6.1.21). Catalysed by D-alanine transaminase: Rpic12D_4653.
  Pyruvate <=> Mercaptopyruvate. Mercaptopyruvate + Thioredoxin <=> Hydrogen sulfide + Pyruvate + Thioredoxin disulfide (R03105, EC 2.8.1.2). Catalysed by thiosulfate/3-mercaptopyruvate sulfurtransferase: Rpic12D_2038.
  Pyruvate <=> Acetate. Pyruvate + Ubiquinone + H2O <=> Acetate + Ubiquinol + CO2 (R03145, EC 1.2.5.1). Catalysed by pyruvate dehydrogenase (quinone): Rpic12D_0076.
  L-Cysteine + [Enzyme]-cysteine <=> [Enzyme]-S-sulfanylcysteine. [Enzyme]-cysteine + L-Cysteine <=> [Enzyme]-S-sulfanylcysteine + L-Alanine (R07460, EC 2.8.1.7). Catalysed by cysteine desulfurase: Rpic12D_0949, Rpic12D_1695.
  Phosphoenolpyruvate <=> Pyruvate. Nucleoside triphosphate + Pyruvate <=> NDP + Phosphoenolpyruvate (R02320, EC 2.7.1.40). Catalysed by pyruvate kinase: Rpic12D_0479, Rpic12D_3155.
  Oxaloacetate <=> L-Aspartate. L-Aspartate + H2O + Oxygen <=> Oxaloacetate + Ammonia + Hydrogen peroxide (R00357, EC 1.4.3.16). Catalysed by L-aspartate oxidase: Rpic12D_2325.
  2-Oxoglutarate <=> Succinyl-CoA. 2-Oxoglutarate + CoA + NAD+ <=> Succinyl-CoA + CO2 + NADH + H+ (R08549, EC 1.2.1.105). Catalysed by 2-oxoglutarate dehydrogenase E1 component: Rpic12D_1190; dihydrolipoyl dehydrogenase: Rpic12D_1192, Rpic12D_1616; 2-oxoglutarate dehydrogenase E2 component (dihydrolipoamide succinyltransferase): Rpic12D_1191.
  Succinate semialdehyde <=> 2,4-Dihydroxyhept-2-enedioate. Succinate semialdehyde + Pyruvate <=> 2,4-Dihydroxyhept-2-enedioate (R01647, EC 4.1.2.52). Catalysed by 4-hydroxy-2-oxoheptanedioate aldolase: Rpic12D_1626.
  4-Hydroxybutanoic acid <=> Succinate semialdehyde. 4-Hydroxybutanoic acid + NAD+ <=> Succinate semialdehyde + NADH + H+ (R01644, EC 1.1.1.61). Catalysed by 4-hydroxybutyrate dehydrogenase: Rpic12D_1476.
  2-Hydroxy-2,4-pentadienoate <=> 2-Hydroxy-6-oxoocta-2,4,7-trienoate. 2-Hydroxy-6-oxoocta-2,4,7-trienoate + H2O <=> 2-Hydroxy-2,4-pentadienoate + Acrylic acid (R05362, EC 3.7.1.9). Catalysed by 2-hydroxymuconate-semialdehyde hydrolase: Rpic12D_3545.
  2-Hydroxy-6-oxoocta-2,4,7-trienoate <=> 3-Vinylcatechol. 3-Vinylcatechol + Oxygen <=> 2-Hydroxy-6-oxoocta-2,4,7-trienoate (R05404, EC 1.13.11.2). Catalysed by catechol 2,3-dioxygenase: Rpic12D_3548.
  2-Methylpropanoyl-CoA <=> 2-Methylprop-2-enoyl-CoA. 2-Methylpropanoyl-CoA + Acceptor <=> 2-Methylprop-2-enoyl-CoA + Reduced acceptor (R02661, EC 1.3.8.1, 1.3.8.7). Catalysed by butyryl-CoA dehydrogenase: Rpic12D_0132; acyl-CoA dehydrogenase: Rpic12D_0111, Rpic12D_1854.
  2-Methylprop-2-enoyl-CoA <=> (S)-3-Hydroxyisobutyryl-CoA. 2-Methylprop-2-enoyl-CoA + H2O <=> (S)-3-Hydroxyisobutyryl-CoA (R04224, EC 4.2.1.17). Catalysed by enoyl-CoA hydratase: Rpic12D_2749; 3-hydroxyacyl-CoA dehydrogenase / enoyl-CoA hydratase / 3-hydroxybutyryl-CoA epimerase: Rpic12D_3852.
  (S)-3-Hydroxyisobutyrate <=> (S)-Methylmalonate semialdehyde. (S)-3-Hydroxyisobutyrate + NAD+ <=> (S)-Methylmalonate semialdehyde + NADH + H+ (R05066, EC 1.1.1.31). Catalysed by 3-hydroxyisobutyrate dehydrogenase: Rpic12D_4089.
  (S)-Methylmalonate semialdehyde <=> Propanoyl-CoA. (S)-Methylmalonate semialdehyde + CoA + NAD+ <=> Propanoyl-CoA + CO2 + NADH + H+ (R00935, EC 1.2.1.27). Catalysed by malonate-semialdehyde dehydrogenase (acetylating) / methylmalonate-semialdehyde dehydrogenase: Rpic12D_4088, Rpic12D_4384.
  (S)-Methylmalonate semialdehyde <=> Methylmalonate. (S)-Methylmalonate semialdehyde + NAD+ + H2O <=> Methylmalonate + NADH + H+ (R03869, EC 1.2.1.3). Catalysed by aldehyde dehydrogenase (NAD+): Rpic12D_1033, Rpic12D_1403, Rpic12D_2161.
  (S)-Methylmalonate semialdehyde <=> L-3-Aminoisobutanoate. L-Alanine + (S)-Methylmalonate semialdehyde <=> Pyruvate + L-3-Aminoisobutanoate (R04187, EC 2.6.1.18). Catalysed by beta-alanine--pyruvate transaminase: Rpic12D_4383.
  D-Phenylalanine <=> Phenylpyruvate. D-Phenylalanine + H2O + Quinone <=> Phenylpyruvate + Ammonia + Hydroquinone (R01374, EC 1.4.5.1). Catalysed by D-amino-acid dehydrogenase: Rpic12D_0867, Rpic12D_2074, Rpic12D_4417.
  Phenylpyruvate <=> 2-Hydroxyphenylacetate. Phenylpyruvate + Oxygen <=> 2-Hydroxyphenylacetate + CO2 (R01372, EC 1.13.11.27). Catalysed by 4-hydroxyphenylpyruvate dioxygenase: Rpic12D_3041, Rpic12D_4410.
  D-Phenylalanine <=> Phenylpyruvate. D-Phenylalanine + 2-Oxoglutarate <=> Phenylpyruvate + D-Glutamate (R01582, EC 2.6.1.21). Catalysed by D-alanine transaminase: Rpic12D_4653.
  2-Phenylacetamide <=> Phenylacetic acid. 2-Phenylacetamide + H2O <=> Phenylacetic acid + Ammonia (R02540, EC 3.5.1.4). Catalysed by amidase: Rpic12D_1453.
  3-Fumarylpyruvate <=> Fumarate + Pyruvate. 3-Fumarylpyruvate + H2O <=> Fumarate + Pyruvate (R01085, EC 3.7.1.20). Catalysed by fumarylpyruvate hydrolase: Rpic12D_0260.
